Cofactor and Prosthetic Group Biosynthesis in Escherichia fergusonii ATCC 35469
Subsystem of Escherichia fergusonii ATCC 35469 (cgj-tang/MAMBO_MCMC_run), a genome-scale metabolic model of Escherichia fergusonii ATCC 35469. It holds 117 reactions and 112 genes.
The model file names no subsystems; reactions are grouped by the subsystem or pathway that their identifiers have in BiGG, VMH, KEGG or MetaCyc, so a group may be only a fragment of its pathway.

1. acyl-carrier protein synthase (ACPS1), EC 2.7.8.7
   apoprotein + Coenzyme A => acyl carrier protein + proton + adenosine 3',5'-bismonophosphate(4-)  (cytosol)
   Genes: g.2499.peg.3156

2. 8-amino-7-oxononanoate synthase (pimeloyl-ACP) (AOXSr2), EC 2.3.1.47
   L-alanine + proton + Pimeloyl-ACP <=> 8-Amino-7-oxononanoate + acyl carrier protein + carbon dioxide  (cytosol)
   Genes: 585054.5.peg.2253

3. adenosylmethionine-8-amino-7-oxononanoate transaminase (AMAOTr), EC 2.6.1.62
   8-Amino-7-oxononanoate + S-Adenosyl-L-methionine <=> S-Adenosyl-4-methylthio-2-oxobutanoate + 7,8-Diaminononanoate  (cytosol)
   Genes: 585054.5.peg.2255

4. dethiobiotin synthase (DBTS), EC 6.3.3.3
   ATP + carbon dioxide + 7,8-Diaminononanoate => ADP + Dethiobiotin + 3 proton + hydrogenphosphate  (cytosol)
   Genes: 585054.5.peg.2251

5. Biotin synthase (BTS4), EC 2.8.1.6
   S-Adenosyl-L-methionine + Dethiobiotin + Sulfur => Biotin + 5-Deoxyadenosine + proton + L-methionine  (cytosol)
   Genes: 585054.5.peg.2254

6. 5-deoxyadenosine nuclosidase (5DOAN)
   5-Deoxyadenosine + Water => 5-deoxyribose + Adenine  (cytosol)

7. 8-amino-7-oxononanoate synthase (AOXSr), EC 2.3.1.47
   L-alanine + proton + Pimeloyl-CoA <=> 8-Amino-7-oxononanoate + carbon dioxide + Coenzyme A  (cytosol)
   Genes: g.2499.peg.1743

8. 4-amino-4-deoxychorismate synthase (ADCS), EC 2.6.1.85
   chorismate + L-glutamine => 4-amino-4-deoxychorismate + L-glutamate(1-)  (cytosol)
   Genes: 585054.5.peg.1218 and 585054.5.peg.3213

9. 4-aminobenzoate synthase (ADCL), EC 4.1.3.38
   4-amino-4-deoxychorismate => 4-Aminobenzoate + proton + pyruvate  (cytosol)
   Genes: 585054.5.peg.1218 or 585054.5.peg.3213

10. dihydropteroate synthase (DHPS2), EC 2.5.1.15
   4-Aminobenzoate + 6-hydroxymethyl-dihydropterin pyrophosphate => Dihydropteroate + Diphosphate  (cytosol)
   Genes: 585054.5.peg.3051

11. dihydrofolate synthase (DHFS), EC 6.3.2.12
   ATP + Dihydropteroate + L-glutamate(1-) => ADP + 7,8-Dihydrofolate + proton + hydrogenphosphate  (cytosol)
   Genes: 585054.5.peg.814

12. dihydrofolate reductase (DHFR), EC 1.5.1.3
   7,8-Dihydrofolate + proton + Nicotinamide adenine dinucleotide phosphate - reduced <=> Nicotinamide adenine dinucleotide phosphate + 5,6,7,8-Tetrahydrofolate  (cytosol)
   Genes: 585054.5.peg.1385 or 585054.5.peg.57 or 585054.5.peg.58

13. 1-deoxy-D-xylulose 5-phosphate synthase (DXPS), EC 4.1.3.37
   Glyceraldehyde 3-phosphate + proton + pyruvate => carbon dioxide + 1-deoxy-D-xylulose 5-phosphate  (cytosol)
   Genes: 585054.5.peg.2520

14. Pyridoxine 5-phosphate synthase (PDX5PS), EC 2.6.99.2
   1-deoxy-D-xylulose 5-phosphate + Nicotinamide adenine dinucleotide + O-Phospho-4-hydroxy-L-threonine => carbon dioxide + 2 Water + proton + Nicotinamide adenine dinucleotide - reduced + Pyridoxine 5'-phosphate + hydrogenphosphate  (cytosol)
   Genes: 585054.5.peg.497

15. pyridoxine 5-phosphate oxidase (anaerboic (PDX5PO2), EC 1.4.3.5
   Nicotinamide adenine dinucleotide + Pyridoxine 5'-phosphate => proton + Nicotinamide adenine dinucleotide - reduced + Pyridoxal 5'-phosphate  (cytosol)
   Genes: 585054.5.peg.1358

16. thiazole phosphate synthesis (THZPSN)
   ATP + L-cysteine + 1-deoxy-D-xylulose 5-phosphate + L-tyrosine => 4-Hydroxy-benzyl alcohol + 4-Methyl-5-(2-phosphoethyl)-thiazole + L-alanine + AMP + carbon dioxide + Water + proton + Diphosphate  (cytosol)
   Genes: 585054.5.peg.3626

17. thiamine-phosphate diphosphorylase (TMPPP), EC 2.5.1.3
   2-Methyl-4-amino-5-hydroxymethylpyrimidine diphosphate + 4-Methyl-5-(2-phosphoethyl)-thiazole + proton => Diphosphate + Thiamin monophosphate  (cytosol)
   Genes: 585054.5.peg.3623

18. thiamine-phosphate kinase (TMPK), EC 2.7.4.16
   ATP + Thiamin monophosphate => ADP + Thiamine diphosphate  (cytosol)
   Genes: g.2499.peg.1680

19. Gamma-glutamylcysteine synthetase (GLUCYS), EC 6.3.2.2
   ATP + L-cysteine + L-glutamate(1-) => ADP + gamma-L-Glutamyl-L-cysteine + proton + hydrogenphosphate  (cytosol)
   Genes: g.2499.peg.3278

20. glutathione synthetase (GTHS), EC 6.3.2.3
   ATP + gamma-L-Glutamyl-L-cysteine + Glycine => ADP + Reduced glutathione + proton + hydrogenphosphate  (cytosol)
   Genes: g.2499.peg.1061

21. Glutamyl-tRNA synthetase (GLUTRS), EC 6.1.1.17
   ATP + L-glutamate(1-) + tRNA (Glu) => AMP + L-Glutamyl-tRNA(Glu) + Diphosphate  (cytosol)
   Genes: g.2499.peg.4026

22. glutamyl-tRNA reductase (GLUTRR), EC 1.2.1.70
   L-Glutamyl-tRNA(Glu) + proton + Nicotinamide adenine dinucleotide phosphate - reduced => L-Glutamate 1-semialdehyde + Nicotinamide adenine dinucleotide phosphate + tRNA (Glu)  (cytosol)
   Genes: g.2499.peg.305

23. glutamate-1-semialdehyde aminotransferase (G1SAT), EC 5.4.3.8
   L-Glutamate 1-semialdehyde <=> 5-Amino-4-oxopentanoate  (cytosol)
   Genes: g.2499.peg.236

24. porphobilinogen synthase (PPBNGS), EC 4.2.1.24
   2 5-Amino-4-oxopentanoate => 2 Water + proton + Porphobilinogen  (cytosol)
   Genes: g.2499.peg.1721

25. hydroxymethylbilane synthase (HMBS), EC 4.3.1.8
   Water + 4 Porphobilinogen => Hydroxymethylbilane + 4 Ammonium  (cytosol)
   Genes: g.2499.peg.2031

26. uroporphyrinogen-III synthase (UPP3S), EC 4.2.1.75
   Hydroxymethylbilane => Water + Uroporphyrinogen III  (cytosol)
   Genes: g.2499.peg.2072 or g.2499.peg.1586

27. uroporphyrinogen decarboxylase (uroporphyrinogen III) (UPPDC1), EC 4.1.1.37
   4 proton + Uroporphyrinogen III => 4 carbon dioxide + Coproporphyrinogen III  (cytosol)
   Genes: g.2499.peg.2263

28. coproporphyrinogen oxidase (O2 required) (CPPPGO), EC 1.3.3.3
   Coproporphyrinogen III + 2 proton + O2 => 2 carbon dioxide + 2 Water + Protoporphyrinogen IX  (cytosol)
   Genes: g.2499.peg.4174

29. protoporphyrinogen oxidase (anaerobic) (PPPGO3), EC 1.3.3.4
   3 Fumarate + Protoporphyrinogen IX => Protoporphyrin + 3 Succinate  (cytosol)
   Genes: g.2499.peg.2802

30. Oxygen Independent coproporphyrinogen-III oxidase (CPPPGO2), EC 1.3.99.22
   2 S-Adenosyl-L-methionine + Coproporphyrinogen III => 2 carbon dioxide + 2 5-Deoxyadenosine + 2 L-methionine + Protoporphyrinogen IX  (cytosol)
   Genes: g.2499.peg.2807

31. O-Phospho-4-hydroxy-L-threonine:2-oxoglutarate aminotransferase (OHPBAT), EC 2.6.1.52
   L-glutamate(1-) + 2-Oxo-3-hydroxy-4-phosphobutanoate <=> 2-Oxoglutarate + O-Phospho-4-hydroxy-L-threonine  (cytosol)
   Genes: 585054.5.peg.1012

32. 4-Hydroxy-L-threonine synthase (4HTHRS), EC 4.2.3.1
   Water + O-Phospho-4-hydroxy-L-threonine => 4-Hydroxy-L-threonine + hydrogenphosphate  (cytosol)
   Genes: g.2499.peg.3076

33. S-adenosylmethione:2-demthylmenaquinole methyltransferase (menaquinone 8) (AMMQLT8), EC 2.1.1.163
   2-Demethylmenaquinol 8 + S-Adenosyl-L-methionine => S-Adenosyl-L-homocysteine + proton + Menaquinol 8  (cytosol)
   Genes: 585054.5.peg.3518

34. 4-amino-2-methyl-5-phosphomethylpyrimidine synthetase (AMPMS2)
   5-amino-1-(5-phospho-D-ribosyl)imidazole + Water + Nicotinamide adenine dinucleotide => 4-Amino-2-methyl-5-phosphomethylpyrimidine + 2 Formate + 3 proton + Nicotinamide adenine dinucleotide - reduced  (cytosol)
   Genes: 585054.5.peg.3622

35. phosphomethylpyrimidine kinase (PMPK), EC 2.7.4.7
   4-Amino-2-methyl-5-phosphomethylpyrimidine + ATP => 2-Methyl-4-amino-5-hydroxymethylpyrimidine diphosphate + ADP  (cytosol)
   Genes: 585054.5.peg.2106

36. aspartate 1-decarboxylase (ASP1DC), EC 4.1.1.15
   L-aspartate(1-) + proton => beta-alanine + carbon dioxide  (cytosol)
   Genes: 585054.5.peg.157

37. pantothenate synthase (PANTS), EC 6.3.2.1
   beta-alanine + ATP + (R)-Pantoate => AMP + proton + (R)-Pantothenate + Diphosphate  (cytosol)
   Genes: 585054.5.peg.161

38. pantothenate kinase (PNTK), EC 2.7.1.33
   ATP + (R)-Pantothenate => D-4'-Phosphopantothenate + ADP + proton  (cytosol)
   Genes: 585054.5.peg.3638

39. L-aspartate oxidase (ASPO5), EC 1.4.3.16
   L-aspartate(1-) + Fumarate => proton + Iminoaspartate + Succinate  (cytosol)

40. quinolinate synthase (QULNS), EC 4.1.99.-
   Dihydroxyacetone phosphate + Iminoaspartate => 2 Water + hydrogenphosphate + quinolinate(2-)  (cytosol)
   Genes: 585054.5.peg.2275

41. nicotinate-nucleotide diphosphorylase (carboxylating) (NNDPR), EC 2.4.2.19
   2 proton + 5-Phospho-alpha-D-ribose 1-diphosphate + quinolinate(2-) => carbon dioxide + Nicotinate D-ribonucleotide + Diphosphate  (cytosol)
   Genes: 585054.5.peg.135

42. Nicotinate-nucleotide dimethylbenzimidazole phosphoribosyltransferase (NNDMBRT), EC 2.4.2.21
   5,6-Dimethylbenzimidazole + Nicotinate D-ribonucleotide => N1-(5-Phospho-alpha-D-ribosyl)-5,6-dimethylbenzimidazole + proton + Nicotinate  (cytosol)
   Genes: Unknown

43. alpha-ribazole 5-phosphate phosphatase (RZ5PP), EC 3.1.3.-
   N1-(5-Phospho-alpha-D-ribosyl)-5,6-dimethylbenzimidazole + Water => hydrogenphosphate + N1-(alpha-D-ribosyl)-5,6-dimethylbenzimidazole  (cytosol)
   Genes: Unknown

44. Adenosylcobalamin 5-phosphate synthase (ADOCBLS), EC 3.1.3.73
   Adenosine-GDP-cobinamide + N1-(alpha-D-ribosyl)-5,6-dimethylbenzimidazole => Adenosylcobalamin + GMP + proton  (cytosol)
   Genes: Unknown

45. L-aspartate oxidase (ASPO6), EC 1.4.3.16
   L-aspartate(1-) + O2 => Hydrogen peroxide + proton + Iminoaspartate  (cytosol)
   Genes: g.2499.peg.3171

46. Biotin sulfoxide reductase (BSORx), EC 1.-.-.-
   d-biotin d-sulfoxide + proton + Nicotinamide adenine dinucleotide - reduced => Biotin + Water + Nicotinamide adenine dinucleotide  (cytosol)
   Genes: g.2499.peg.2958

47. Biotin sulfoxide reductase (BSORy), EC 1.-.-.-
   d-biotin d-sulfoxide + proton + Nicotinamide adenine dinucleotide phosphate - reduced => Biotin + Water + Nicotinamide adenine dinucleotide phosphate  (cytosol)
   Genes: g.2499.peg.2958

48. Cobinamide adenyltransferase (CBIAT), EC 2.5.1.17
   ATP + Cobinamide + proton <=> Adenosyl cobinamide + triphosphate(5-)  (cytosol)
   Genes: g.2499.peg.306

49. Adenosyl cobinamide kinase (ADOCBIK), EC 2.7.1.156
   Adenosyl cobinamide + ATP => Adenosyl cobinamide phosphate + ADP + proton  (cytosol)
   Genes: g.2499.peg.4144

50. Adenosyl cobinamide phosphate guanyltransferase (ACBIPGT), EC 2.7.1.156
   Adenosyl cobinamide phosphate + GTP + proton => Adenosine-GDP-cobinamide + Diphosphate  (cytosol)
   Genes: Unknown

51. Chorismate pyruvate lyase (CHRPL), EC 4.1.3.40
   chorismate => 4-hydroxybenzoate + pyruvate  (cytosol)
   Genes: 585054.5.peg.3965

52. Hydroxybenzoate octaprenyltransferase (HBZOPT), EC 2.5.1.39
   4-hydroxybenzoate + all-trans-Octaprenyl diphosphate => 3-Octaprenyl-4-hydroxybenzoate + Diphosphate  (cytosol)
   Genes: 585054.5.peg.3966

53. Octaprenyl-hydroxybenzoate decarboxylase (OPHBDC), EC 4.1.1.-
   3-Octaprenyl-4-hydroxybenzoate + proton => 2-Octaprenylphenol + carbon dioxide  (cytosol)
   Genes: 585054.5.peg.3510 and 585054.5.peg.818

54. 2-Octaprenylphenol hydroxylase (OPHHX)
   2-Octaprenylphenol + 0.5 O2 => 2-Octaprenyl-6-hydroxyphenol  (cytosol)
   Genes: 585054.5.peg.3516

55. 2-octaprenyl-6-hydroxyphenol methylase (OHPHM), EC 2.1.1.222, 2.1.1.64
   2-Octaprenyl-6-hydroxyphenol + S-Adenosyl-L-methionine => 2-Octaprenyl-6-methoxyphenol + S-Adenosyl-L-homocysteine + proton  (cytosol)
   Genes: 585054.5.peg.421 or 585054.5.peg.899

56. 2-octaprenyl-6-methoxyphenol hydroxylase (OMPHHX)
   2-Octaprenyl-6-methoxyphenol + 0.5 O2 => 2-Octaprenyl-6-methoxy-1,4-benzoquinol  (cytosol)
   Genes: 585054.5.peg.2753

57. 2-Octaprenyl-6-methoxy-benzoquinol methylase (OMBZLM), EC 2.1.1.201
   2-Octaprenyl-6-methoxy-1,4-benzoquinol + S-Adenosyl-L-methionine => 2-Octaprenyl-3-methyl-6-methoxy- 1,4-benzoquinol + S-Adenosyl-L-homocysteine + proton  (cytosol)
   Genes: 585054.5.peg.3518

58. 2-Octaprenyl-3-methyl-6-methoxy-1,4-benzoquinol hydroxylase (OMMBLHX)
   2-Octaprenyl-3-methyl-6-methoxy- 1,4-benzoquinol + 0.5 O2 => 2-Octaprenyl-3-methyl-5-hydroxy-6-methoxy-1,4-benzoquinol  (cytosol)
   Genes: 585054.5.peg.2356 or 585054.5.peg.2752

59. 3-Dimethylubiquinonol 3-methyltransferase (DMQMT), EC 2.1.1.64
   2-Octaprenyl-3-methyl-5-hydroxy-6-methoxy-1,4-benzoquinol + S-Adenosyl-L-methionine => S-Adenosyl-L-homocysteine + proton + Ubiquinol-8  (cytosol)
   Genes: 585054.5.peg.421 or 585054.5.peg.899

60. 2-Octaprenyl-3-methyl-6-methoxy-1,4-benzoquinol hydroxylase (anaerobic) (OMMBLHX3), EC 1.14.13.-
   2-Octaprenyl-3-methyl-6-methoxy- 1,4-benzoquinol + 2 ATP + 3 Water + Nicotinamide adenine dinucleotide => 2-Octaprenyl-3-methyl-5-hydroxy-6-methoxy-1,4-benzoquinol + 2 ADP + 3 proton + Nicotinamide adenine dinucleotide - reduced + 2 hydrogenphosphate  (cytosol)

61. 2-octaprenyl-6-methoxyphenol hydroxylase (anaerobic) (OMPHHX3), EC 1.14.13.-
   2-Octaprenyl-6-methoxyphenol + 2 ATP + 3 Water + Nicotinamide adenine dinucleotide => 2-Octaprenyl-6-methoxy-1,4-benzoquinol + 2 ADP + 3 proton + Nicotinamide adenine dinucleotide - reduced + 2 hydrogenphosphate  (cytosol)

62. 2-Octaprenylphenol hydroxylase (anaerobic) (OPHHX3)
   2-Octaprenylphenol + 2 ATP + 3 Water + Nicotinamide adenine dinucleotide => 2-Octaprenyl-6-hydroxyphenol + 2 ADP + 3 proton + Nicotinamide adenine dinucleotide - reduced + 2 hydrogenphosphate  (cytosol)

63. 3,4-Dihydroxy-2-butanone-4-phosphate synthase (DB4PS), EC 4.1.99.12
   D-ribulose 5-phosphate(2-) => 3,4-dihydroxy-2-butanone 4-phosphate + Formate + proton  (cytosol)
   Genes: 585054.5.peg.2892

64. riboflavin synthase (RBFSa), EC 2.5.1.9
   4-(1-D-Ribitylamino)-5-aminouracil + 3,4-dihydroxy-2-butanone 4-phosphate => 6,7-Dimethyl-8-(1-D-ribityl)lumazine + 2 Water + hydrogenphosphate  (cytosol)
   Genes: 585054.5.peg.2525

65. riboflavin synthase (RBFSb), EC 2.5.1.9
   2 6,7-Dimethyl-8-(1-D-ribityl)lumazine => 4-(1-D-Ribitylamino)-5-aminouracil + Riboflavin  (cytosol)
   Genes: 585054.5.peg.1333

66. flavin reductase (NAD) (FLVRx), EC 1.5.1.36, 1.5.1.41
   proton + Nicotinamide adenine dinucleotide - reduced + Riboflavin => Nicotinamide adenine dinucleotide + Reduced riboflavin  (cytosol)
   Genes: g.2499.peg.3640

67. riboflavin kinase (RBFK), EC 2.7.1.26
   ATP + Riboflavin => ADP + FMN + proton  (cytosol)
   Genes: 585054.5.peg.18

68. FMN adenylyltransferase (FMNAT), EC 2.7.7.2
   ATP + FMN + proton => Flavin adenine dinucleotide oxidized + Diphosphate  (cytosol)
   Genes: 585054.5.peg.18

69. FMN reductase (FMNRx), EC 1.5.1.29
   FMN + proton + Nicotinamide adenine dinucleotide - reduced => Reduced FMN + Nicotinamide adenine dinucleotide  (cytosol)
   Genes: g.2499.peg.270

70. dephospho-CoA kinase (DPCOAK), EC 2.7.1.24
   ATP + Dephospho-CoA => ADP + Coenzyme A + proton  (cytosol)
   Genes: 585054.5.peg.130

71. Erythrose 4-phosphate dehydrogenase (E4PD), EC 1.2.1.72
   D-Erythrose 4-phosphate + Water + Nicotinamide adenine dinucleotide <=> 4-Phospho-D-erythronate + 2 proton + Nicotinamide adenine dinucleotide - reduced  (cytosol)
   Genes: 585054.5.peg.1247 or 585054.5.peg.1532

72. Erythronate 4-phosphate (4per) dehydrogenase (PERD), EC 1.1.1.290
   4-Phospho-D-erythronate + Nicotinamide adenine dinucleotide <=> proton + Nicotinamide adenine dinucleotide - reduced + 2-Oxo-3-hydroxy-4-phosphobutanoate  (cytosol)
   Genes: 585054.5.peg.2758 or 585054.5.peg.809

73. formaldehyde dehydrogenase (FALDH2), EC 1.1.1, 1.1.1.284
   hydroxymethylglutathione + Nicotinamide adenine dinucleotide <=> S-formylglutathionate(1-) + proton + Nicotinamide adenine dinucleotide - reduced  (cytosol)
   Genes: g.2499.peg.385

74. GTP cyclohydrolase I (GTPCI), EC 3.5.4.16
   GTP + Water => 7,8-dihydroneopterin 3'-triphosphate(4-) + Formate + proton  (cytosol)
   Genes: 585054.5.peg.2156

75. Dihydroneopterin triphosphate pyrophosphatase (DNTPPA), EC 3.6.1.-
   7,8-dihydroneopterin 3'-triphosphate(4-) + Water => Dihydroneopterin monophosphate + proton + Diphosphate  (cytosol)
   Genes: g.2499.peg.362

76. GTP cyclohydrolase II (25drapp) (GTPCII2), EC 3.5.4.25
   GTP + 3 Water => 2,5-Diamino-6-(ribosylamino)-4-(3H)-pyrimidinone 5-phosphate + Formate + 2 proton + Diphosphate  (cytosol)
   Genes: 585054.5.peg.1623

77. diaminohydroxyphosphoribosylaminopryrimidine deaminase (25drapp) (DHPPDA2), EC 3.5.4.26
   2,5-Diamino-6-(ribosylamino)-4-(3H)-pyrimidinone 5-phosphate + Water + proton => 5-Amino-6-(5-phosphoribosylamino)uracil + Ammonium  (cytosol)
   Genes: 585054.5.peg.2526

78. 5-amino-6-(5-phosphoribosylamino)uracil reductase (APRAUR), EC 1.1.1.193
   5-Amino-6-(5-phosphoribosylamino)uracil + proton + Nicotinamide adenine dinucleotide phosphate - reduced => 5-Amino-6-(5-phosphoribitylamino)uracil + Nicotinamide adenine dinucleotide phosphate  (cytosol)
   Genes: 585054.5.peg.2526

79. pyrimidine phosphatase (PMDPHT), EC 3.1.3.-
   5-Amino-6-(5-phosphoribitylamino)uracil + Water => 4-(1-D-Ribitylamino)-5-aminouracil + hydrogenphosphate  (cytosol)
   Genes: Unknown

80. GTP diphosphokinase (GTPDPK), EC 2.7.6.5
   ATP + GTP => AMP + Guanosine 3-diphosphate 5-triphosphate + proton  (cytosol)
   Genes: g.2499.peg.1380 or g.2499.peg.3581

81. guanosine-5-triphosphate,3-diphosphate diphosphatase (GTPDPDP), EC 3.6.1.40
   Guanosine 3-diphosphate 5-triphosphate + Water => proton + hydrogenphosphate + Guanosine 3,5-bis(diphosphate)  (cytosol)
   Genes: g.2499.peg.2672

82. guanosine-3,5-bis(diphosphate) 3-diphosphatase (PPGPPDP), EC 3.1.7.2
   Water + Guanosine 3,5-bis(diphosphate) => GDP + Diphosphate  (cytosol)
   Genes: g.2499.peg.3581

83. hydroxyethylthiazole kinase (HETZK), EC 2.7.1.50
   4-Methyl-5-(2-hydroxyethyl)-thiazole + ATP => 4-Methyl-5-(2-phosphoethyl)-thiazole + ADP + proton  (cytosol)
   Genes: g.2499.peg.1313

84. hydroxymethylpyrimidine kinase (ATP) (HMPK1), EC 2.7.1.49
   4-Amino-5-hydroxymethyl-2-methylpyrimidine + ATP => 4-Amino-2-methyl-5-phosphomethylpyrimidine + ADP + proton  (cytosol)
   Genes: 585054.5.peg.2106

85. 6-hydroxymethyl-dihydropterin pyrophosphokinase (HPPK2), EC 2.7.6.3
   6-hydroxymethyl dihydropterin + ATP => 6-hydroxymethyl-dihydropterin pyrophosphate + AMP + proton  (cytosol)
   Genes: 585054.5.peg.171

86. isochorismate synthase (ICHORS), EC 5.4.99.6
   chorismate <=> Isochorismate  (cytosol)
   Genes: 585054.5.peg.868

87. isochorismatase (ICHORT), EC 3.3.2.1
   Water + Isochorismate => 2,3-Dihydro-2,3-dihydroxybenzoate + pyruvate  (cytosol)
   Genes: g.2499.peg.1377

88. 2,3-dihydro-2,3-dihydroxybenzoate dehydrogenase (DHBD), EC 1.3.1.28
   2,3-Dihydro-2,3-dihydroxybenzoate + Nicotinamide adenine dinucleotide <=> 2,3-Dihydroxybenzoate + proton + Nicotinamide adenine dinucleotide - reduced  (cytosol)
   Genes: g.2499.peg.1718

89. 2,3-dihydroxybenzoate adenylate synthase (DHBS), EC 2.7.7.58
   2,3-Dihydroxybenzoate + ATP + proton => (2,3-Dihydroxybenzoyl)adenylate + Diphosphate  (cytosol)
   Genes: g.2499.peg.1618

90. 2-C-methyl-D-erythritol 4-phosphate cytidylyltransferase (MEPCT), EC 2.7.7.60
   2-C-methyl-D-erythritol 4-phosphate + CTP + proton => 4-(cytidine 5-diphospho)-2-C-methyl-D-erythritol + Diphosphate  (cytosol)
   Genes: g.2499.peg.2372

91. 4-(cytidine 5-diphospho)-2-C-methyl-D-erythritol kinase (CDPMEK), EC 2.7.1.148
   4-(cytidine 5-diphospho)-2-C-methyl-D-erythritol + ATP => 2-phospho-4-(cytidine 5-diphospho)-2-C-methyl-D-erythritol + ADP + proton  (cytosol)
   Genes: g.2499.peg.53

92. 2-C-methyl-D-erythritol 2,4-cyclodiphosphate synthase (MECDPS), EC 4.6.1.12
   2-phospho-4-(cytidine 5-diphospho)-2-C-methyl-D-erythritol => 2-C-methyl-D-erythritol 2,4-cyclodiphosphate + CMP  (cytosol)
   Genes: g.2499.peg.2395

93. 2C-methyl-D-erythritol 2,4 cyclodiphosphate dehydratase (MECDPDH2), EC 1.17.7.1
   2-C-methyl-D-erythritol 2,4-cyclodiphosphate + Nicotinamide adenine dinucleotide - reduced => 1-hydroxy-2-methyl-2-(E)-butenyl 4-diphosphate + Water + Nicotinamide adenine dinucleotide  (cytosol)
   Genes: g.2499.peg.3036

94. 1-hydroxy-2-methyl-2-(E)-butenyl 4-diphosphate reductase (dmpp) (DMPPS), EC 1.17.1.2
   1-hydroxy-2-methyl-2-(E)-butenyl 4-diphosphate + proton + Nicotinamide adenine dinucleotide - reduced => Dimethylallyl diphosphate + Water + Nicotinamide adenine dinucleotide  (cytosol)
   Genes: g.2499.peg.1658

95. dimethylallyltranstransferase (DMATT), EC 2.5.1.1
   Dimethylallyl diphosphate + Isopentenyl diphosphate => Geranyl diphosphate + Diphosphate  (cytosol)
   Genes: g.2499.peg.1873 and g.2499.peg.1873 and g.2499.peg.2488 and Unknown

96. geranyltranstransferase (GRTT), EC 2.5.1.10
   Geranyl diphosphate + Isopentenyl diphosphate => Farnesyl diphosphate + Diphosphate  (cytosol)
   Genes: (g.2499.peg.1873 and g.2499.peg.2488 and g.2499.peg.1873 and Unknown) or g.2499.peg.1873

97. Heme O synthase (HEMEOS), EC 2.5.1.-
   Farnesyl diphosphate + Water + Protoheme => Heme O + Diphosphate  (cytosol)
   Genes: g.2499.peg.1007

98. Undecaprenyl diphosphate synthase (UDCPDPS), EC 2.5.1.31
   Farnesyl diphosphate + 8 Isopentenyl diphosphate => 8 Diphosphate + Undecaprenyl diphosphate  (cytosol)
   Genes: g.2499.peg.1277

99. isopentenyl-diphosphate D-isomerase (IPDDI), EC 5.3.3.2
   Isopentenyl diphosphate <=> Dimethylallyl diphosphate  (cytosol)
   Genes: g.2499.peg.1025

100. 1-hydroxy-2-methyl-2-(E)-butenyl 4-diphosphate reductase (ipdp) (IPDPS), EC 1.17.1.2
   1-hydroxy-2-methyl-2-(E)-butenyl 4-diphosphate + proton + Nicotinamide adenine dinucleotide - reduced => Water + Isopentenyl diphosphate + Nicotinamide adenine dinucleotide  (cytosol)
   Genes: g.2499.peg.1658

101. 3-methyl-2-oxobutanoate hydroxymethyltransferase (MOHMT), EC 2.1.2.11
   3-methyl-2-oxobutanoate + Water + 5,10-Methylenetetrahydrofolate => 2-Dehydropantoate + 5,6,7,8-Tetrahydrofolate  (cytosol)
   Genes: 585054.5.peg.162

102. NAD kinase (NADK), EC 2.7.1.23
   ATP + Nicotinamide adenine dinucleotide => ADP + proton + Nicotinamide adenine dinucleotide phosphate  (cytosol)
   Genes: g.2499.peg.3425

103. NAD synthase (nh3) (NADS1), EC 6.3.1.5
   ATP + Deamino-NAD+ + Ammonium => AMP + proton + Nicotinamide adenine dinucleotide + Diphosphate  (cytosol)
   Genes: 585054.5.peg.1280

104. nicotinamide-nucleotide adenylyltransferase (NMNAT), EC 2.7.7.1
   ATP + proton + NMN => Nicotinamide adenine dinucleotide + Diphosphate  (cytosol)
   Genes: g.2499.peg.3819 or g.2499.peg.3795 or g.2499.peg.1994

105. nicotinamidase (NNAM), EC 3.5.1.19
   Water + Nicotinamide => Nicotinate + Ammonium  (cytosol)
   Genes: g.2499.peg.154

106. phosphopantothenoylcysteine decarboxylase (PPCDC), EC 4.1.1.36
   N-((R)-4-Phosphopantothenoyl)-L-cysteine + proton => carbon dioxide + Pantetheine 4'-phosphate  (cytosol)
   Genes: 585054.5.peg.3778

107. pyridoxamine kinase (PYDAMK), EC 4.2.3.12
   ATP + Pyridoxamine => ADP + proton + Pyridoxamine 5'-phosphate  (cytosol)
   Genes: g.2499.peg.268 or g.2499.peg.4149 or g.2499.peg.2959

108. pyridoxal kinase (PYDXK), EC 1.4.3.6
   ATP + Pyridoxal => ADP + proton + Pyridoxal 5'-phosphate  (cytosol)
   Genes: 585054.5.peg.1360 or 585054.5.peg.723

109. pyridoxine kinase (PYDXNK), EC 3.4.2.1
   ATP + Pyridoxine => ADP + proton + Pyridoxine 5'-phosphate  (cytosol)
   Genes: g.2499.peg.4149 or g.2499.peg.268 or g.2499.peg.2959

110. 2-succinyl-6-hydroxy-2,4-cyclohexadiene-1-carboxylate synthase (SHCHCS3), EC 4.2.99.20
   2-Succinyl-5-enolpyruvyl-6-hydroxy-3-cyclohexene-1-carboxylate => 2-Succinyl-6-hydroxy-2,4-cyclohexadiene-1-carboxylate + pyruvate  (cytosol)
   Genes: 585054.5.peg.870

111. O-succinylbenzoate-CoA synthase (SUCBZS), EC 4.2.1.-
   2-Succinyl-6-hydroxy-2,4-cyclohexadiene-1-carboxylate => Water + o-Succinylbenzoate  (cytosol)
   Genes: 585054.5.peg.872

112. o-succinylbenzoate-CoA ligase (SUCBZL), EC 6.2.1.26
   ATP + Coenzyme A + o-Succinylbenzoate => AMP + Diphosphate + O-Succinylbenzoyl-CoA  (cytosol)
   Genes: 585054.5.peg.873

113. naphthoate synthase (NPHS), EC 4.1.3.36
   O-Succinylbenzoyl-CoA => Coenzyme A + 1,4-Dihydroxy-2-naphthoate  (cytosol)
   Genes: g.2499.peg.4038

114. 1,4-dihydroxy-2-naphthoate octaprenyltransferase (DHNAOT)
   1,4-Dihydroxy-2-naphthoate + all-trans-Octaprenyl diphosphate => 2-Demethylmenaquinone 8 + carbon dioxide + proton + Diphosphate  (cytosol)
   Genes: 585054.5.peg.3688

115. sirohydrochlorin dehydrogenase (NAD) (SHCHD2), EC 1.3.1.76, 2.1.1.107
   dihydrosirohydrochlorin + Nicotinamide adenine dinucleotide => proton + Nicotinamide adenine dinucleotide - reduced + sirohydrochlorin  (cytosol)
   Genes: Unknown

116. sirohydrochlorin ferrochelatase (SHCHF), EC 2.1.1.107, 1.3.1.76, 4.99.1.4
   Fe2+ + sirohydrochlorin => 3 proton + Siroheme  (cytosol)
   Genes: g.2499.peg.2979

117. thiamine kinase (TMK), EC 2.7.1.89
   ATP + Thiamin => ADP + proton + Thiamin monophosphate  (cytosol)
   Genes: g.2499.peg.630

Genes: g.2499.peg.3076, Unknown, g.2499.peg.3156, 585054.5.peg.1218, 585054.5.peg.3213, g.2499.peg.4144, 585054.5.peg.2255, 585054.5.peg.3518, 585054.5.peg.3622, g.2499.peg.1743, 585054.5.peg.2253, 585054.5.peg.2526, 585054.5.peg.157, g.2499.peg.3171, g.2499.peg.2958, 585054.5.peg.2254, g.2499.peg.306, g.2499.peg.53, 585054.5.peg.3965, g.2499.peg.4174, g.2499.peg.2807, 585054.5.peg.2892, 585054.5.peg.2251, g.2499.peg.1718, g.2499.peg.1618, 585054.5.peg.1385, 585054.5.peg.57, 585054.5.peg.58, 585054.5.peg.814, 585054.5.peg.3688, 585054.5.peg.3051, g.2499.peg.1873, g.2499.peg.2488, g.2499.peg.1658, 585054.5.peg.421, 585054.5.peg.899, g.2499.peg.362, 585054.5.peg.130, 585054.5.peg.2520, 585054.5.peg.1247, 585054.5.peg.1532, g.2499.peg.385, g.2499.peg.3640, 585054.5.peg.18, g.2499.peg.270, g.2499.peg.236, g.2499.peg.3278, g.2499.peg.305, g.2499.peg.4026, g.2499.peg.1061, 585054.5.peg.2156, 585054.5.peg.1623, g.2499.peg.2672, g.2499.peg.1380, g.2499.peg.3581, 585054.5.peg.3966, g.2499.peg.1007, g.2499.peg.1313, g.2499.peg.2031, 585054.5.peg.2106, 585054.5.peg.171, 585054.5.peg.868, g.2499.peg.1377, g.2499.peg.1025, g.2499.peg.3036, g.2499.peg.2395, g.2499.peg.2372, 585054.5.peg.162, g.2499.peg.3425, 585054.5.peg.1280, g.2499.peg.3819, g.2499.peg.3795, g.2499.peg.1994, g.2499.peg.154, 585054.5.peg.135, g.2499.peg.4038, 585054.5.peg.1012, 585054.5.peg.2356, 585054.5.peg.2752, 585054.5.peg.2753, 585054.5.peg.3510, 585054.5.peg.818, 585054.5.peg.3516, 585054.5.peg.161, 585054.5.peg.1358, 585054.5.peg.497, 585054.5.peg.2758, 585054.5.peg.809, 585054.5.peg.3638, g.2499.peg.1721, 585054.5.peg.3778, g.2499.peg.2802, g.2499.peg.268, g.2499.peg.4149, g.2499.peg.2959, 585054.5.peg.1360, 585054.5.peg.723, 585054.5.peg.2275, 585054.5.peg.2525, 585054.5.peg.1333, 585054.5.peg.870, g.2499.peg.2979, 585054.5.peg.873, 585054.5.peg.872, 585054.5.peg.3626, g.2499.peg.630, g.2499.peg.1680, 585054.5.peg.3623, g.2499.peg.1277, g.2499.peg.2072, g.2499.peg.1586, g.2499.peg.2263